Glyoxylate and dicarboxylate metabolism in an organism or community that the file does not name
Subsystem of SRR9222422.asm1 (Gibbons-Lab/2021_microbiome_course_data), a genome-scale metabolic model of an organism or community that the file does not name. It holds 5 reactions and 6 genes.
The model file names no subsystems; reactions are grouped by the subsystem or pathway that their identifiers have in BiGG, VMH, KEGG or MetaCyc, so a group may be only a fragment of its pathway.

1. 2-dehydro-3-deoxy-phosphogluconate aldolase (DDPGA), EC 4.1.3.16, 4.1.3.42
   4 Hydroxy 2 oxoglutarate <=> Glyoxylate + Pyruvate  (cytosol)
   Genes: k79_56_14

2. Glyoxylate oxidase (GLXO1)
   Glyoxylate + H2O + NAD+ => 2 H+ + NADH + Oxalate  (cytosol)
   Genes: k79_36_63 or k79_45_33

3. Serine-glyoxilate aminotransferase (SPT_syn), EC 2.6.1.45
   Glyoxylate + L-Serine <=> Glycine + Hydroxypyruvate  (cytosol)
   Genes: k79_84_2

4. Glycine oxidase (GLYO1), EC 1.4.3.19, 1.4.3.3
   Glycine + H2O + O2 => Glyoxylate + Hydrogen peroxide + Ammonium  (cytosol)
   Genes: k79_85_15

5. Tartronate semialdehyde reductase (NADP) (TRSARyr)
   2-Hydroxy-3-oxopropanoate + H+ + NADPH => (R)-Glycerate + NADP+  (cytosol)
   Genes: k79_107_69

Genes: k79_56_14, k79_36_63, k79_45_33, k79_85_15, k79_84_2, k79_107_69